Pentose and glucuronate interconversions in an organism or community that the file does not name
Subsystem of HOT1A3_2OrMore_gapfill_model_SEED_model (wosnat/HOT1A3-model), a genome-scale metabolic model of an organism or community that the file does not name. It holds 12 reactions and 9 genes.
The model file names no subsystems; reactions are grouped by the subsystem or pathway that their identifiers have in BiGG, VMH, KEGG or MetaCyc, so a group may be only a fragment of its pathway.

1. 5-Dehydro-4-deoxy-D-glucuronate ketol-isomerase, EC 5.3.1.17
   5-Dehydro-4-deoxy-D-glucuronate <-> 2,5-Diketo-3-deoxy-D-gluconate  (cytosol_0)
   Genes: ACZ81_RS11850

2. 2-Dehydro-3-deoxy-D-gluconate:NAD+ 5-oxidoreductase, EC 1.1.1.125, 1.1.1.127
   NAD + 2-keto-3-deoxygluconate <-> NADH + H+ + 2,5-Diketo-3-deoxy-D-gluconate  (cytosol_0)
   Genes: ACZ81_RS11845

3. UTP:alpha-D-glucose-1-phosphate uridylyltransferase, EC 2.7.7.9
   UTP + Glucose-1-phosphate -> PPi + UDP-glucose  (cytosol_0)
   Genes: ACZ81_RS04730

4. UDP glucose NAD plus 6 oxidoreductase, EC 1.1.1.22
   H2O + 2 NAD + UDP-glucose <-> 2 NADH + 3 H+ + UDPglucuronate  (cytosol_0)
   Genes: ACZ81_RS17035

5. D Galacturonate aldose ketose isomerase, EC 5.3.1.12
   D-Galacturonate <-> D-Tagaturonate  (cytosol_0)
   Genes: ACZ81_RS11880

6. D-Galacturonate aldose-ketose-isomerase, EC 5.3.1.12
   galacturonate <-> D-Tagaturonate  (cytosol_0)
   Genes: ACZ81_RS11880

7. L-ribulose-5-phosphate 3-epimerase, EC 5.-.-.-, 5.1.3.1, 5.1.3.22
   L-ribulose-5-phosphate <-> L-Xylulose 5-phosphate  (cytosol_0)
   Genes: ACZ81_RS01925

8. D altronate hydro lyase 2 dehydro 3 deoxy D gluconate forming, EC 4.2.1.7
   D-Altronate -> H2O + 2-keto-3-deoxygluconate  (cytosol_0)
   Genes: ACZ81_RS11875

9. Xylitol:NADP+ oxidoreductase, EC 1.1.1.21, 1.1.1.307
   NADP + Xylitol <-> NADPH + H+ + Xylose  (cytosol_0)
   Genes: ACZ81_RS18510

10. D-Mannonate:NAD+ 5-oxidoreductase, EC 1.1.1.57
   NAD + D-Mannonate <-> NADH + H+ + D-Fructuronate  (cytosol_0)
   Genes: ACZ81_RS11885

11. D glucuronate aldose ketose isomerase, EC 5.3.1.12
   Glucuronate <-> D-Fructuronate  (cytosol_0)
   Genes: ACZ81_RS11880

12. D-glucuronate aldose-ketose-isomerase, EC 5.3.1.12
   beta-D-Glucuronic acid <-> D-Fructuronate  (cytosol_0)
   Genes: ACZ81_RS11880